SRR9206512.asm1 (Gibbons-Lab/2021_microbiome_course_data): Transport, solvent extrusion
Organism: an organism or community that the file does not name
15 reactions and 5 genes.
The model file names no subsystems; reactions are grouped by the subsystem or pathway that their identifiers have in BiGG, VMH, KEGG or MetaCyc, so a group may be only a fragment of its pathway.

- Ampicillin [cytosol] + H+ [periplasm] -> Ampicillin [extracellular space] + H+ [cytosol]. Ampicilin  transport out via proton antiport TtgABC system  cytoplasmexternal, encoded by k141_12_8 or (k141_150_22 and k141_19_22 and k141_220_33).
- Ampicillin [periplasm] + H+ [periplasm] -> Ampicillin [extracellular space] + H+ [cytosol]. Ampicilin  transport out via proton antiport TtgABC system  periplasmexternal, encoded by k141_12_8 or (k141_150_22 and k141_19_22 and k141_220_33).
- Chloramphenicol [cytosol] + H+ [periplasm] -> Chloramphenicol [extracellular space] + H+ [cytosol]. Chloramphenicol extrusion, encoded by k141_12_8 or (k141_150_22 and k141_19_22 and k141_220_33).
- Formaldehyde [cytosol] + H+ [periplasm] -> Formaldehyde [extracellular space] + H+ [cytosol]. Formaldehyde extrusion pump, encoded by k141_150_22 and k141_19_22 and k141_220_33.
- Formaldehyde [cytosol] + H+ [periplasm] -> Formaldehyde [periplasm] + H+ [cytosol]. Formaldehyde extrusion  pp, encoded by k141_104_13.
- H+ [periplasm] + Indole 3 acetate [cytosol] -> H+ [cytosol] + Indole 3 acetate [periplasm]. Indole 3 acetic acid export  periplasm, no gene assigned.
- H+ [periplasm] + Indole [cytosol] -> H+ [cytosol] + Indole [extracellular space]. Indole transport out via proton antiport  cytosolexternal, encoded by k141_12_8 or (k141_150_22 and k141_19_22 and k141_220_33).
- H+ [periplasm] + Indole [periplasm] -> H+ [cytosol] + Indole [extracellular space]. Indole transport out via proton antiport  periplasmexternal, encoded by k141_12_8 or (k141_150_22 and k141_19_22 and k141_220_33).
- H+ [periplasm] + M-Xylene [cytosol] -> H+ [cytosol] + M-Xylene [extracellular space]. M xylene  transport out via proton antiport  cytosolexternal, encoded by k141_12_8 or (k141_150_22 and k141_19_22 and k141_220_33).
- H+ [periplasm] + M-Xylene [periplasm] -> H+ [cytosol] + M-Xylene [extracellular space]. M xylene transport out via proton antiport  periplasmexternal, encoded by k141_12_8 or (k141_150_22 and k141_19_22 and k141_220_33).
- H+ [periplasm] + P-methyltoluene [cytosol] -> H+ [cytosol] + P-methyltoluene [extracellular space]. P xylene  transport out via proton antiport  cytosolexternal, encoded by k141_12_8 or (k141_150_22 and k141_19_22 and k141_220_33).
- H+ [periplasm] + P-methyltoluene [periplasm] -> H+ [cytosol] + P-methyltoluene [extracellular space]. P xylene transport out via proton antiport  periplasmexternal, encoded by k141_12_8 or (k141_150_22 and k141_19_22 and k141_220_33).
- H+ [periplasm] + Toluene [cytosol] -> H+ [cytosol] + Toluene [extracellular space]. Toluene  transport out via proton antiport  cytosolexternal, encoded by k141_12_8 or (k141_150_22 and k141_19_22 and k141_220_33).
- H+ [periplasm] + Toluene [periplasm] -> H+ [cytosol] + Toluene [extracellular space]. Toluene transport out via proton antiport  periplasmexternal, encoded by k141_12_8 or (k141_150_22 and k141_19_22 and k141_220_33).
- H+ [periplasm] + Tetracycline [cytosol] -> H+ [cytosol] + Tetracycline [extracellular space]. Tetracycline transport via TtgABC  system, encoded by k141_12_8 or (k141_150_22 and k141_19_22 and k141_220_33).

Genes: k141_12_8, k141_150_22, k141_19_22, k141_220_33, k141_104_13